One subsystem of Path2Models BMID000000142566, a genome-scale metabolic model of Riemerella anatipestifer (strain RA-GD): 24 reactions and 20 genes.
The model assigns no subsystems; reactions are grouped by the KEGG pathway of their KEGG reaction, so a group may be only a fragment of its pathway. Arrows are two-way because the pipeline did not curate directions.

- H2O + L-glutamine zwitterion + 5-phosphoribosyl diphosphate <-> diphosphate(3-) + 5-phosphonato-D-ribosylaminium(1-) + L-glutamate in the intracellular. 5-phosphoribosylamine:diphosphate phospho-alpha-D-ribosyltransferase (glutamate-amidating) (EC 2.4.2.14), encoded by RIA_2037.
- H2O + 2 ATP + L-glutamine zwitterion + bicarbonate <-> 2 H(+) + carbamoyl phosphate(2-) + 2 ADP + L-glutamate + phosphate in the intracellular. hydrogen-carbonate:L-glutamine amido-ligase (ADP-forming, carbamate-phosphorylating) (EC 6.3.5.5), encoded by RIA_1827 or RIA_1830.
- H(+) + N-carbamoyl-L-aspartate(2-) + phosphate <-> carbamoyl phosphate(2-) + L-aspartate(1-) in the intracellular. carbamoyl-phosphate:L-aspartate carbamoyltransferase (EC 2.1.3.2), encoded by RIA_1826.
- H(+) + IMP(2-) + L-aspartate(1-) + GTP <-> 2 H(+) + GDP(2-) + N(6)-(1,2-dicarboxylatoethyl)-AMP(4-) + phosphate in the intracellular. IMP:L-aspartate ligase (GDP-forming) (EC 6.3.4.4), encoded by RIA_2032.
- AMP + fumarate(2-) <-> N(6)-(1,2-dicarboxylatoethyl)-AMP(4-) in the intracellular. N6-(1,2-dicarboxyethyl)AMP AMP-lyase (fumarate-forming) (EC 4.3.2.2), encoded by RIA_1885.
- H2O + ATP + L-glutamine zwitterion + L-aspartate(1-) <-> H(+) + diphosphate(3-) + AMP + L-asparagine zwitterion + L-glutamate in the intracellular. L-aspartate:L-glutamine amido-ligase (AMP-forming) (EC 6.3.5.4), encoded by RIA_1496 or RIA_1501 or RIA_2098 or RIA_1825.
- NH4(+) + L-aspartate(1-) <-> L-asparagine zwitterion + H2O in the intracellular. L-Asparagine amidohydrolase (EC 3.5.1.1, 3.5.1.38, 3.5.5.4), encoded by RIA_1825 or RIA_1496 or RIA_1501 or RIA_2098.
- H(+) + diphosphate(3-) + AMP + L-asparagine zwitterion <-> NH4(+) + ATP + L-aspartate(1-) in the intracellular. L-aspartate:ammonia ligase (AMP-forming) (EC 6.3.1.1, 6.3.5.4), encoded by RIA_1496 or RIA_1501 or RIA_1825 or RIA_2098.
- oxaloacetate + L-glutamate <-> 2-oxoglutarate + L-aspartate(1-) in the intracellular. L-Aspartate:2-oxoglutarate aminotransferase (EC 2.6.1.1), encoded by RIA_0031 or RIA_1101 or RIA_1567.
- H2O + NADP(+) + L-glutamate <-> H(+) + NH4(+) + 2-oxoglutarate + NADPH in the intracellular. L-Glutamate:NADP+ oxidoreductase (deaminating) (EC 1.4.1.13, 1.4.1.2, 1.4.1.3, 1.4.1.4), encoded by RIA_1416 or RIA_0031 or RIA_1101 or RIA_1567.
- H2O + NAD(+) + L-glutamate <-> H(+) + NADH(2-) + NH4(+) + 2-oxoglutarate in the intracellular. L-glutamate:NAD+ oxidoreductase (deaminating) (EC 1.4.1.2, 1.4.1.3, 1.4.1.4), encoded by RIA_1416 or RIA_0031 or RIA_1101 or RIA_1567.
- H(+) + NADH(2-) + 2-oxoglutarate + L-glutamine zwitterion <-> NAD(+) + 2 L-glutamate in the intracellular. L-glutamate:NAD+ oxidoreductase (transaminating) (EC 1.4.1.14), encoded by RIA_0031 or RIA_1101 or RIA_1416 or RIA_1567 or RIA_1496 or RIA_1501 or RIA_2098.
- H(+) + L-glutamine zwitterion + ADP + phosphate <-> NH4(+) + ATP + L-glutamate in the intracellular. L-Glutamate:ammonia ligase (ADP-forming) (EC 6.3.1.2), encoded by RIA_0945.
- 2 H2O + (S)-1-pyrroline-5-carboxylate + NAD(+) <-> H(+) + NADH(2-) + L-glutamate in the intracellular. (S)-1-pyrroline-5-carboxylate:NAD+ oxidoreductase (EC 1.5.1.-, 1.5.1.12), encoded by RIA_1551.
- 2 H2O + (S)-1-pyrroline-5-carboxylate + NADP(+) <-> H(+) + NADPH + L-glutamate in the intracellular. (S)-1-pyrroline-5-carboxylate:NADP+ oxidoreductase (EC 1.5.1.12), encoded by RIA_1551.
- L-glutamine zwitterion + beta-D-fructofuranose 6-phosphate(2-) <-> 2-ammonio-2-deoxy-D-glucopyranose 6-phosphate(1-) + L-glutamate in the intracellular. L-glutamine:D-fructose-6-phosphate isomerase (deaminating) (EC 2.6.1.16), encoded by RIA_0543 or RIA_0126.
- H2O + L-glutamine zwitterion <-> NH4(+) + L-glutamate in the intracellular. L-Glutamine amidohydrolase (EC 1.4.1.13, 1.4.7.1, 3.5.1.2, 3.5.1.38, 4.3.3.6, 6.3.5.4, 6.3.5.5), encoded by RIA_0945.
- H(+) + 2-oxoglutarate + L-glutamine zwitterion + NADPH <-> NADP(+) + 2 L-glutamate in the intracellular. L-Glutamate:NADP+ oxidoreductase (transaminating) (EC 1.4.1.13), encoded by RIA_0031 or RIA_1101 or RIA_1416 or RIA_1567 or RIA_1496 or RIA_1501 or RIA_2098.
- pyruvate + L-glutamate <-> 2-oxoglutarate + L-alanine zwitterion in the intracellular. L-Alanine:2-oxoglutarate aminotransferase (EC 2.6.1.2), encoded by RIA_0273 or RIA_0031 or RIA_1101 or RIA_1567.
- H2O + L-alanine zwitterion + NAD(+) <-> H(+) + NADH(2-) + NH4(+) + pyruvate in the intracellular. L-Alanine:NAD+ oxidoreductase (deaminating) (EC 1.4.1.1), encoded by RIA_0273.
- 2 H(+) + NADH(2-) + succinate(2-) <-> 4-oxobutanoate + H2O + NAD(+) in the intracellular. Succinate-semialdehyde:NAD+ oxidoreductase (EC 1.2.1.16, 1.2.1.24), encoded by RIA_1258.
- 2 H(+) + succinate(2-) + NADPH <-> 4-oxobutanoate + H2O + NADP(+) in the intracellular. Succinate-semialdehyde:NADP+ oxidoreductase (EC 1.2.1.16, 1.2.1.79), encoded by RIA_1258.
- pyruvate + glycine <-> L-alanine zwitterion + glyoxylate in the intracellular. L-Alanine:glyoxylate aminotransferase (EC 2.6.1.44), encoded by RIA_0273.
- pyruvate + L-aspartate(1-) <-> L-alanine zwitterion + oxaloacetate in the intracellular. L-alanine:oxaloacetate aminotransferase (EC 2.6.1.12), encoded by RIA_0273.

Subsystem: Alanine, aspartate and glutamate metabolism